Path2Models BMID000000141888: Lysine degradation
Organism: Acidimicrobium ferrooxidans (strain DSM 10331 / JCM 15462 / NBRC 103882 / ICP)
7 reactions and 18 genes.
The model assigns no subsystems; reactions are grouped by the KEGG pathway of their KEGG reaction, so a group may be only a fragment of its pathway. Arrows are two-way because the pipeline did not curate directions.

1. (S)-3-Hydroxybutanoyl-CoA hydro-lyase (MNXR1863_i), EC 4.2.1.-, 4.2.1.116, 4.2.1.17, 4.2.1.55
   H2O + crotonoyl-CoA(4-) <=> (S)-3-hydroxybutanoyl-CoA(4-)  (intracellular)
   Genes: Afer_0289 or MetaCyc_GHMR_97_MONOMER or MetaCyc_GHMR_298_MONOMER or MetaCyc_GHMR_570_MONOMER or MetaCyc_GHMR_597_MONOMER or MetaCyc_GHMR_1048_MONOMER or MetaCyc_GHMR_1403_MONOMER or MetaCyc_GHMR_1404_MONOMER or MetaCyc_GHMR_1526_MONOMER or MetaCyc_GHMR_1821_MONOMER

2. (S)-3-Hydroxybutanoyl-CoA:NAD+ oxidoreductase (MNXR2899_i), EC 1.1.1.157, 1.1.1.211, 1.1.1.35
   H(+) + NADH(2-) + acetoacetyl-CoA(4-) <=> (S)-3-hydroxybutanoyl-CoA(4-) + NAD(+)  (intracellular)
   Genes: Afer_0222 or Afer_1375 or Afer_1527

3. Butanoyl-CoA:(acceptor) 2,3-oxidoreductase (MNXR410_i), EC 1.3.1.44, 1.3.8.1, 1.3.99.2
   H(+) + NADH(2-) + crotonoyl-CoA(4-) <=> butanoyl-CoA + NAD(+)  (intracellular)
   Genes: MetaCyc_GHMR_112_MONOMER

4. butanoyl-CoA:NADP+ 2,3-oxidoreductase (MNXR9231_i), EC 1.3.1.86
   H(+) + crotonoyl-CoA(4-) + NADPH <=> butanoyl-CoA + NADP(+)  (intracellular)

5. Acetyl-CoA:acetyl-CoA C-acetyltransferase (MNXR341_i), EC 2.3.1.16, 2.3.1.9
   CoA + acetoacetyl-CoA(4-) <=> 2 acetyl-CoA(4-)  (intracellular)
   Genes: Afer_0106 or Afer_0261

6. 2-Oxoadipate:lipoamde 2-oxidoreductase(decarboxylating and acceptor-succinylating) (MNXR48472_i), EC 1.2.4.2
   2 H(+) + 2-oxoadipate(2-) + Enzyme N6-(lipoyl)lysine <=> CO(2) + [Dihydrolipoyllysine-residue succinyltransferase] S-glutaryldihydrolipoyllysine  (intracellular)
   Genes: Afer_1732

7. Glutaryl-CoA:dihydrolipoamide S-succinyltransferase (MNXR15077_i), EC 2.3.1.61
   dihydrolipoylprotein + glutaryl-CoA(5-) <=> CoA + [Dihydrolipoyllysine-residue succinyltransferase] S-glutaryldihydrolipoyllysine  (intracellular)
   Genes: Afer_0718

Genes: Afer_0289, MetaCyc_GHMR_97_MONOMER, MetaCyc_GHMR_298_MONOMER, MetaCyc_GHMR_570_MONOMER, MetaCyc_GHMR_597_MONOMER, MetaCyc_GHMR_1048_MONOMER, MetaCyc_GHMR_1403_MONOMER, MetaCyc_GHMR_1404_MONOMER, MetaCyc_GHMR_1526_MONOMER, MetaCyc_GHMR_1821_MONOMER, Afer_0106, Afer_0261, Afer_1732, Afer_0718, Afer_0222, Afer_1375, Afer_1527, MetaCyc_GHMR_112_MONOMER